Nitrotoluene degradation - Hyphomicrobium denitrificans 1NES1
KEGG pathway hdt00633
Organism: Hyphomicrobium denitrificans 1NES1 (Prokaryotes > Bacteria > Alphaproteobacteria > Hyphomicrobium)
Derived from the reference map by orthology, which does not show that the pathway is active here.
Only part of this genome's gene assignments is listed here.
Class: Metabolism > Xenobiotics biodegradation and metabolism

[Reactions]
* 2,4-Diamino-6-nitrotoluene <=> 2,4-Diamino-6-hydroxylaminotoluene (R08034, EC 1.12.99.6). Catalysed by hydrogenase large subunit: HYPDE_28283; hydrogenase small subunit: HYPDE_28278; uptake hydrogenase small subunit: HYPDE_28373; uptake hydrogenase large subunit: HYPDE_28328, HYPDE_28378.
